One subsystem of HS (PaulineGHG/aucomana), a genome-scale metabolic model of an organism or community that the file does not name: 5 reactions and 10 genes.

1. methylmalonyl-CoA mutase
   (R)-methylmalonyl-CoA <=> succinyl-CoA  (cytosol)
   Genes: CP000802_1_3072

2. 3-hydroxypropionate dehydrogenase (NADP+)
   3-oxopropanoate + NADPH + H+ => 3-hydroxypropanoate + NADP+  (cytosol)
   Genes: CP000802_1_1118

3. carbonic anhydrase
   hydrogencarbonate + H+ <=> CO2 + H2O  (cytosol)
   Genes: (CP000802_1_0404) or (CP000802_1_0130) or (CP000802_1_0039) or (CP000802_1_1305)

4. acetyl-CoA carboxylase, biotin carboxylase
   a [biotin carboxyl-carrier-protein dimer]-N6-biotinyl-L-lysine + hydrogencarbonate + ATP => phosphate + a [carboxyl-carrier protein dimer]-N6-carboxybiotinyl-L-lysine + ADP + H+  (cytosol)
   Genes: CP000802_1_3450

5. acetyl-CoA carboxylase, carboxyl transferase, beta subunit
   acetyl-CoA + a [carboxyl-carrier protein dimer]-N6-carboxybiotinyl-L-lysine => malonyl-CoA + a [biotin carboxyl-carrier-protein dimer]-N6-biotinyl-L-lysine  (cytosol)
   Genes: (CP000802_1_0188) or (CP000802_1_2459) or (CP000802_1_2456) or (CP000802_1_3450)

Genes: CP000802_1_3450, CP000802_1_3072, CP000802_1_1118, CP000802_1_0188, CP000802_1_2459, CP000802_1_2456, CP000802_1_0404, CP000802_1_0130, CP000802_1_0039, CP000802_1_1305

Subsystem: 3-hydroxypropanoate cycle